SRR9219895.asm1 (Gibbons-Lab/2021_microbiome_course_data): Pyrimidine metabolism
Organism: an organism or community that the file does not name
8 reactions and 6 genes.
The model file names no subsystems; reactions are grouped by the subsystem or pathway that their identifiers have in BiGG, VMH, KEGG or MetaCyc, so a group may be only a fragment of its pathway.

1. DCMP deaminase (DCMPDA), EC 3.5.4.12
   DCMP + H2O + H+ -> DUMP + Ammonium  (cytosol)
   Genes: k141_190_34

2. Dihydropyrimidinase (DHPD), EC 3.5.2.2
   5,6-dihydrouracil + H2O -> N-Carbamoyl-beta-alanine + H+  (cytosol)
   Genes: k141_85_35

3. Pyrimidine-nucleoside phosphorylase (cytosine) (PYNP1), EC 2.4.2.2
   Cytosine + Alpha-D-Ribose 1-phosphate <-> Cytidine + Phosphate  (cytosol)
   Genes: k141_193_23

4. ITP:cytidine 5'-phosphotransferase (ITCY), EC 2.7.1.48
   Cytidine + ITP -> CMP + H+ + IDP  (cytosol)
   Genes: k141_69_48

5. Pyruvate kinase(5) (PYK5), EC 2.7.1.40
   H+ + IDP + Phosphoenolpyruvate -> ITP + Pyruvate  (cytosol)
   Genes: k141_61_1

6. Uridine kinase (ITP:Uridine) (URIK3), EC 2.7.1.48
   ITP + Uridine -> H+ + IDP + UMP  (cytosol)
   Genes: k141_69_48

7. RNTR3_2
   CTP + Reduced FMN -> DCTP + FMN C17H19N4O9P + H2O  (cytosol)
   Genes: k141_132_2

8. RNTR4_2
   Reduced FMN + UTP -> DUTP + FMN C17H19N4O9P + H2O  (cytosol)
   Genes: k141_132_2